iRhto1108C (ranaabarghout/kinGEMs): Nucleotides
Organism: an organism or community that the file does not name
4 reactions and 5 genes.
The model file names no subsystems; reactions are grouped by the subsystem or pathway that their identifiers have in BiGG, VMH, KEGG or MetaCyc, so a group may be only a fragment of its pathway.

- AMP + H2O + H+ => IMP + ammonium in the cytoplasm. adenosine monophosphate deaminase (EC 3.5.4.6), encoded by AMD1.
- ATP + dIDP => ADP + dITP in the cytoplasm. nucleoside diphosphate kinase (EC 2.7.4.6), encoded by YNK1 or rt0575.
- ATP + H+ + sulphate => 5'-adenylyl sulfate + diphosphate in the cytoplasm. sulfate adenylyltransferase (EC 2.7.7.4), encoded by MET3.
- P1,P3-bis(5'-adenosyl) triphosphate + H2O => ADP + AMP + 2 H+ in the cytoplasm. dinucleosidetriphosphatase (EC 3.6.1.29), encoded by rt4736.

Genes: AMD1, YNK1, rt0575, MET3, rt4736